Biosynthesis of unsaturated fatty acids in Clostridium botulinum (strain 230613 / Type F)
Subsystem of Path2Models BMID000000142743, a genome-scale metabolic model of Clostridium botulinum (strain 230613 / Type F). It holds 5 reactions and 5 genes.
The model assigns no subsystems; reactions are grouped by the KEGG pathway of their KEGG reaction, so a group may be only a fragment of its pathway. Arrows are two-way because the pipeline did not curate directions.

- H2O + (2E)-Octadecenoyl-[acp] <=> 3-Hydroxyoctadecanoyl-[acp] in the intracellular. R07764 (EC 4.2.1.134), encoded by CBF_3789. KEGG R07764.
- H(+) + 3-Oxostearoyl-[acp] + NADPH <=> 3-Hydroxyoctadecanoyl-[acp] + NADP(+) in the intracellular. R07763 (EC 1.1.1.100), encoded by CBF_0550 or CBF_3792. KEGG R07763.
- H(+) + 3-oxooctadecanoyl-CoA(4-) + NADPH <=> 3-hydroxyoctadecanoyl-CoA(4-) + NADP(+) in the intracellular. R07759 (EC 1.1.1.-, 1.1.1.211, 1.1.1.330), encoded by CBF_0550 or CBF_3792. KEGG R07759.
- CO(2) + 3-Oxostearoyl-[acp] + holo-[acyl-carrier protein] <=> carboxyacetyl-[acyl-carrier protein] + palmitoyl-[acyl-carrier protein] in the intracellular. R07762 (EC 2.3.1.179, 2.3.1.199, 2.3.1.41), encoded by CBF_3791. KEGG R07762.
- H(+) + NADH(2-) + (2E)-Octadecenoyl-[acp] <=> Octadecanoyl-[acyl-carrier protein] + NAD(+) in the intracellular. R07765 (EC 1.3.1.93), encoded by CBF_3794. KEGG R07765.

Genes: CBF_3789, CBF_3791, CBF_0550, CBF_3792, CBF_3794